One subsystem of 170573.5 (emmamglass/ProbioticsAndWomensHealth), a genome-scale metabolic model of Staphylococcus pettenkoferi: 4 reactions and 7 genes.
The model file names no subsystems; reactions are grouped by the subsystem or pathway that their identifiers have in BiGG, VMH, KEGG or MetaCyc, so a group may be only a fragment of its pathway.
Gene identifiers with a prefix, such as spet:CEP67_04365, appear to be sequence matches in KEGG and can belong to other species.

reaction | equation | compartment | EC | gene rule | PMID
ALAR | L-Alanine ⇌ D-Alanine | cytosol | 5.1.1.1 | spet:CEP67_04365 or spet:CEP67_01585 or bcz:BCE33L1884 | -
ALAALAr | ATP + 2 D-Alanine → Ala-Ala + ADP + Phosphate + H+ | cytosol | 6.3.2.4 | spet:CEP67_04400 | -
D-Alanine Aminotransferase | 2-Oxoglutarate + D-Alanine ⇌ Pyruvate + D-Glutamate | cytosol | 2.6.1.21 | spet:CEP67_03190 | -
D-Alanine:poly(ribitol phosphate) ligase (AMP-forming) | (Ribitol phosphate)n + ATP + D-Alanine ⇌ O-D-Alanyl-poly(ribitol phosphate) + PPi + AMP + H+ | cytosol | 6.1.1.13 | spet:CEP67_09260 or spet:CEP67_09250 | -

Genes: spet:CEP67_04365, spet:CEP67_01585, bcz:BCE33L1884, spet:CEP67_04400, spet:CEP67_03190, spet:CEP67_09260, spet:CEP67_09250

Subsystem: D-Alanine metabolism